Propanoate metabolism in Staphylococcus aureus subsp aureus C101
Subsystem of AGORA2 Staphylococcus aureus subsp aureus C101, a genome-scale metabolic model of Staphylococcus aureus subsp aureus C101, version 2.01. It holds 5 reactions and 7 genes.

reaction | equation | compartment | EC | gene rule | PMID
Acetoacetyl Coenzyme A:Acetate Coa-Transferase | Acetoacetate + ATP + Coenzyme A => Acetoacetyl-CoA + AMP + Diphosphate | cytosol | 6.2.1.16 | unknown gene and (SARG_RS05995 or SARG_RS07820 or SARG_RS06220) | -
2-Oxobutanoate formate lyase | 2-Oxobutanoate + Coenzyme A => Formate + Propanoyl-CoA | cytosol | 2.3.1.54 | SARG_RS06180 | -
Phosphate acetyltransferase | hydrogenphosphate + Propanoyl-CoA => Coenzyme A + Propanoyl phosphate | cytosol | 2.3.1.8 | SARG_RS07885 | -
Propionate kinase | ADP + Propanoyl phosphate <=> ATP + Propionate | cytosol | 2.7.2.1 | SARG_RS13445 | -
Acetate Coenzyme A Ligase (ADP-Forming) | ATP + Coenzyme A + Propionate => ADP + hydrogenphosphate + Propanoyl-CoA | cytosol | 6.2.1.13 | SARG_RS13555 and unknown gene | -

Genes: SARG_RS05995, SARG_RS07820, SARG_RS06220, SARG_RS13555, SARG_RS06180, SARG_RS13445, SARG_RS07885